GCA_000828055.2 (dienerlab/2026_strain_course): two-component alkanesulfonate monooxygenase
Organism: an organism or community that the file does not name
4 reactions and 7 genes.

1. FMNH2:NAD+ oxidoreductase (rxn03974_c0), EC 1.5.1.39
   2 H+ + NADH + FMN => NAD + FMNH2  (cytosol)
   Genes: CP010523_2_3342 or CP010523_2_3408 or CP010523_2_3492 or CP010523_2_4886

2. FMN-dependent monooxygenase (taurine) (rxn05737_c0), EC 1.14.14.5
   O2 + Taurine + FMNH2 => H2O + H+ + FMN + Sulfite + Aminoacetaldehyde  (cytosol)
   Genes: CP010523_2_2086 or CP010523_2_3410 or CP010523_2_947

3. FMNH2:NADP+ oxidoreductase (rxn03975_c0), EC 1.5.1.39
   2 H+ + NADPH + FMN => NADP + FMNH2  (cytosol)
   Genes: CP010523_2_3408 or CP010523_2_3492 or CP010523_2_4886

4. FMNH2-dependent monooxygenase (rxn08467_c0), EC 1.14.14.5
   O2 + FMNH2 + Isethionate => H2O + H+ + FMN + Sulfite + Glycolaldehyde  (cytosol)
   Genes: CP010523_2_2086 or CP010523_2_3410 or CP010523_2_947